Pathway: Cyanoamino acid metabolism - Streptomyces sp. FR-008
KEGG pathway stfr00460
Organism: Streptomyces sp. FR-008 (Prokaryotes > Bacteria > Actinomycetota > Streptomyces)
The steps and any description are KEGG's general ones. This genome's genes are matched to them by orthology.
Only part of this genome's gene assignments is listed here.
Class: Metabolism > Metabolism of other amino acids

## Reactions
3-Cyano-L-alanine => gamma-Glutamyl-beta-cyanoalanine. 3-Cyano-L-alanine + L-Glutamate <=> gamma-Glutamyl-beta-cyanoalanine + H2O (R03970, EC 2.3.2.2). Catalysed by gamma-glutamyltranspeptidase / glutathione hydrolase: SFR_0796.
3-Aminopropiononitrile => gamma-Glutamyl-beta-aminopropiononitrile. 3-Aminopropiononitrile + L-Glutamate <=> gamma-Glutamyl-beta-aminopropiononitrile + H2O (R03971, EC 2.3.2.2). Catalysed by gamma-glutamyltranspeptidase / glutathione hydrolase: SFR_0796.
Dhurrin => (S)-4-Hydroxymandelonitrile. Dhurrin + H2O <=> (S)-4-Hydroxymandelonitrile + beta-D-Glucose (R10035, EC 3.2.1.21). Catalysed by beta-glucosidase: bgl (SFR_4582).
Prunasin => Mandelonitrile. Prunasin + H2O <=> Mandelonitrile + D-Glucose (R02558, EC 3.2.1.21). Catalysed by beta-glucosidase: bgl.
Amygdalin => Prunasin. Prunasin + D-Glucose <=> Amygdalin + H2O (R02985, EC 3.2.1.21). Catalysed by beta-glucosidase: bgl.
Lotaustralin => (2R)-2-Hydroxy-2-methylbutanenitrile. Lotaustralin + H2O <=> (2R)-2-Hydroxy-2-methylbutanenitrile + beta-D-Glucose (R10039, EC 3.2.1.21). Catalysed by beta-glucosidase: bgl.
Linamarin => Acetone cyanohydrin. Linamarin + H2O <=> Acetone cyanohydrin + beta-D-Glucose (R10040, EC 3.2.1.21). Catalysed by beta-glucosidase: bgl.
